ethylene biosynthesis V (engineered) in Pseudomonas mandelii
Subsystem of Pseudomonas_mandelii (AuReMe/HoloInteract), a genome-scale metabolic model of Pseudomonas mandelii. It holds 5 reactions and 7 genes.

- 2-phospho-D-glycerate ⇌ phosphoenolpyruvate + H2O in the cytosol. phosphopyruvate hydratase, encoded by K3369_RS06945.
- phosphoenolpyruvate + hydrogencarbonate → oxaloacetate + phosphate in the cytosol. phosphoenolpyruvate carboxylase, encoded by K3369_RS06385.
- acetyl-CoA + H2O + oxaloacetate → citrate + CoA + H+ in the cytosol. 2-methylcitrate synthase, encoded by (K3369_RS22900) or (K3369_RS21880).
- 2-phospho-D-glycerate ⇌ 3-phospho-D-glycerate in the cytosol. 2,3-bisphosphoglycerate-independent phosphoglycerate mutase, encoded by K3369_RS02630.
- D-threo-isocitrate + NADP+ ⇌ 2-oxoglutarate + CO2 + NADPH in the cytosol. isocitrate dehydrogenase (NADP+), encoded by (K3369_RS11430) or (K3369_RS11435).